Model Exported from COBRA Toolbox (emilpaulitz/PCM): terpenoid backbone biosynthesis
Organism: an organism or community that the file does not name
22 reactions and 51 genes.

reaction | equation | compartment | EC | gene rule | PMID
DXPRI_h: 1-deoxy-D-xylulose-5-phosphate_isomeroreductase | NADP+ + 2-C-Methyl-D-erythritol_4-phosphate ⇌ NADPH + H+, proton + 1-Deoxy-D-xylulose_5-phosphate | chloroplast | 1.1.1.267 | LOC113355796 or lcl_NC_039360.1_prot_XP_026454531.1_1291 | -
R02063: geranylgeranyl reductase | 3 NADPH + 3 H+, proton + Geranylgeranyl_diphosphate → 3 NADP+ + [PR010401] Phytyl_diphosphate | chloroplast | 1.3.1.83 | LOC113317764 or lcl_NC_039367.1_prot_XP_026421686.1_920 | -
R05884: isopentenyl-diphosphate:ferredoxin oxidoreductase | 2 H+, proton + 2 Reduced ferredoxin + [PR0101] 1-Hydroxy-2-methyl-2-butenyl_4-diphosphate → H2O, water + [PR0101] Isopentenyl_diphosphate + 2 Oxidized ferredoxin | chloroplast | 1.17.7.4 | LOC113357100 | -
R01978: acetyl-CoA:acetoacetyl-CoA C-acetyltransferase (thioester-hydrolysing, carboxymethyl-forming) | H2O, water + [FA0705] CoA 2:0 [Acetyl coenzyme A] + Acetoacetyl-CoA → CoA + (S)-3-Hydroxy-3-methylglutaryl-CoA | chloroplast | 2.3.3.10 | Potri.003G120300 or Potri.001G111700 or Potri.003G120400 | -
R01123: isopentenyl-diphosphate Delta3-Delta2-isomerase | [PR0101] Isopentenyl_diphosphate ⇌ Dimethylallyl_diphosphate | chloroplast | 5.3.3.2 | LOC113283948 or LOC113315229 or lcl_NC_039358.1_prot_XP_026419321.1_6553 or lcl_NC_039360.1_prot_XP_026457532.1_5474 or lcl_NC_039360.1_prot_XP_026457533.1_5473 or lcl_NC_039362.1_prot_XP_026389109.1_5585 | -
DMAT_h: dimethylallyltranstransferase_d0 | [PR0101] Isopentenyl_diphosphate + Dimethylallyl_diphosphate → Diphosphate, Pyrophosphate + Geranyl_diphosphate | chloroplast | 2.5.1.1 | LOC113289300 or LOC113296315 | -
MEPCT_h: 2-C-methyl-D-erythritol 4-phosphate cytidylyltransferase | Cytidine triphosphate + H+, proton + 2-C-Methyl-D-erythritol_4-phosphate ⇌ Diphosphate, Pyrophosphate + 4-Cytidine_5-diphospho-2-C-methyl-D-erythritol | chloroplast | 2.7.7.60 | LOC113347268 | -
GPPS_h: geranylgeranyl pyrophosphate synthetase d0 | [PR0101] Isopentenyl_diphosphate + [PR010301] trans_trans-Farnesyl_diphosphate ⇌ Diphosphate, Pyrophosphate + Geranylgeranyl_diphosphate | chloroplast | 2.5.1.29 | - | -
R09246: geranylgeranyl-diphosphate:isopentenyl-diphosphate transferase (adding 2 isopentenyl units) | 3 H+, proton + 2 [PR0101] Isopentenyl_diphosphate + Geranylgeranyl_diphosphate → 2 Diphosphate, Pyrophosphate + all-trans-Hexaprenyl diphosphate | chloroplast | 2.5.1.82 | GRMZM2G112728_T05.CDS or GRMZM2G163809_T05.CDS or GRMZM2G112728_T03.CDS or GRMZM2G115077_T01.CDS or GRMZM2G112728_T01.CDS or GRMZM2G163809_T03.CDS or GRMZM2G163809_T06.CDS or GRMZM2G112728_T06.CDS or GRMZM2G112728_T04.CDS or GRMZM2G163809_T04.CDS or GRMZM2G112728_T02.CDS or GRMZM2G163809_T01.CDS or GRMZM2G163809_T02.CDS | -
CDPMEK_h: CDP-ME_kinase | Adenosine 5-triphosphate + 4-Cytidine_5-diphospho-2-C-methyl-D-erythritol → Adenosine 5-diphosphate + H+, proton + 2-Phospho-4-cytidine_5-diphospho-2-C-methyl-D-erythritol | chloroplast | 2.7.1.148 | LOC113307890 | -
R08210: dimethylallyl diphosphate:ferredoxin oxidoreductase | 2 H+, proton + 2 Reduced ferredoxin + [PR0101] 1-Hydroxy-2-methyl-2-butenyl_4-diphosphate → H2O, water + 2 Oxidized ferredoxin + Dimethylallyl_diphosphate | chloroplast | 1.17.7.4 | LOC113357100 | -
R08199: dimethylallyl-diphosphate diphosphate-lyase (isoprene-forming) | Dimethylallyl_diphosphate → Diphosphate, Pyrophosphate + Isoprene | chloroplast | 4.2.3.27 | - | -
DXS_h: 1-deoxy-D-xylulose-5-phosphate_synthase | Pyruvate + H+, proton + Glyceraldehyde 3-phosphate → CO2, carbon dioxide + 1-Deoxy-D-xylulose_5-phosphate | chloroplast | 2.2.1.7 | LOC113289417 or LOC113297152 or lcl_NC_039359.1_prot_XP_026450069.1_6403 or lcl_NC_039367.1_prot_XP_026421823.1_2722 | -
HMEPS_h: (E)-4-hydroxy-3-methylbut-2-enyl-diphosphate synthase | H+, proton + 2 Reduced ferredoxin + 2-C-Methyl-D-erythritol 2 4-cyclodiphosphate → H2O, water + 2 Oxidized ferredoxin + [PR0101] 1-Hydroxy-2-methyl-2-butenyl_4-diphosphate | chloroplast | 1.17.7.1 | LOC113309593 or LOC113321708 or lcl_NC_039366.1_prot_XP_026413829.1_1268 or lcl_NC_039368.1_prot_XP_026425397.1_2621 | -
R09250: geranyl-diphosphate:isopentenyl-diphosphate transtransferase (adding 7 isopentenyl units) | 3 H+, proton + 7 [PR0101] Isopentenyl_diphosphate + Geranyl_diphosphate → 7 Diphosphate, Pyrophosphate + all-trans-Nonaprenyl diphosphate | chloroplast | 2.5.1.84 | lcl_NC_039358.1_prot_XP_026399769.1_3382 or lcl_NC_039358.1_prot_XP_026399772.1_3381 or lcl_NC_039363.1_prot_XP_026391968.1_1528 or lcl_NC_039363.1_prot_XP_026391970.1_1529 | -
R00238: acetyl-CoA:acetyl-CoA C-acetyltransferase | 2 [FA0705] CoA 2:0 [Acetyl coenzyme A] + 4 H+, proton ⇌ CoA + Acetoacetyl-CoA | chloroplast | 2.3.1.16, 2.3.1.9 | lcl_NC_039358.1_prot_XP_026406624.1_4402 or lcl_NC_039358.1_prot_XP_026406632.1_4403 or lcl_NC_039363.1_prot_XP_026392912.1_2656 | -
R09245: (2E,6E)-farnesyl-diphosphate:isopentenyl-diphosphate farnesyltranstransferase (adding 3 isopentenyl units) | 3 H+, proton + 3 [PR0101] Isopentenyl_diphosphate + [PR010301] trans_trans-Farnesyl_diphosphate → 3 Diphosphate, Pyrophosphate + all-trans-Hexaprenyl diphosphate | chloroplast | 2.5.1.83 | lcl_NC_039358.1_prot_XP_026399772.1_3381 or lcl_NC_039363.1_prot_XP_026391968.1_1528 or lcl_NC_039363.1_prot_XP_026391970.1_1529 | -
R09247: (2E,6E)-farnesyl-diphosphate:isopentenyl-diphosphate farnesyltranstransferase (adding 4 isopentenyl units) | 3 H+, proton + 4 [PR0101] Isopentenyl_diphosphate + [PR010301] trans_trans-Farnesyl_diphosphate → 4 Diphosphate, Pyrophosphate + all-trans-Heptaprenyl diphosphate | chloroplast | 2.5.1.30 | lcl_NC_039358.1_prot_XP_026399772.1_3381 or lcl_NC_039363.1_prot_XP_026391968.1_1528 or lcl_NC_039363.1_prot_XP_026391970.1_1529 | -
R09248: (2E,6E)-farnesyl-diphosphate:isopentenyl-diphosphate farnesyltranstransferase (adding 5 isopentenyl units) | 3 H+, proton + 5 [PR0101] Isopentenyl_diphosphate + [PR010301] trans_trans-Farnesyl_diphosphate → 5 Diphosphate, Pyrophosphate + all-trans-Octaprenyl diphosphate | chloroplast | 2.5.1.90 | GRMZM2G112728_T05.CDS or GRMZM2G163809_T05.CDS or GRMZM2G112728_T03.CDS or GRMZM2G115077_T01.CDS or GRMZM2G112728_T01.CDS or GRMZM2G163809_T03.CDS or GRMZM2G163809_T06.CDS or GRMZM2G112728_T06.CDS or GRMZM2G112728_T04.CDS or GRMZM2G163809_T04.CDS or GRMZM2G112728_T02.CDS or GRMZM2G163809_T01.CDS or GRMZM2G163809_T02.CDS | -
R05637: 2-Phospho-4-(cytidine 5'-diphospho)-2-C-methyl-D-erythritol CMP-lyase (cyclizing) | 2-Phospho-4-cytidine_5-diphospho-2-C-methyl-D-erythritol → Cytidine 5-monophosphate + 2-C-Methyl-D-erythritol 2 4-cyclodiphosphate | chloroplast | 4.6.1.12 | LOC113274654 or LOC113304194 or lcl_NC_039361.1_prot_XP_026379837.1_314 or lcl_NC_039365.1_prot_XP_026409038.1_25 | -
FPPS_h: (2E,6E)-farnesyl diphosphate synthase | [PR0101] Isopentenyl_diphosphate + Geranyl_diphosphate → Diphosphate, Pyrophosphate + [PR010301] trans_trans-Farnesyl_diphosphate | chloroplast | 2.5.1.10 | - | -
R10412: (2E,6E)-farnesol:NAD+ 1-oxidoreductase | NAD+ + (2E,6E)-Farnesol → NADH + H+, proton + 2-trans,6-trans-Farnesal | chloroplast | 1.1.1.354 | GRMZM5G836994_T01.CDS | -

Genes: LOC113283948, LOC113315229, lcl_NC_039358.1_prot_XP_026419321.1_6553, lcl_NC_039360.1_prot_XP_026457532.1_5474, lcl_NC_039360.1_prot_XP_026457533.1_5473, lcl_NC_039362.1_prot_XP_026389109.1_5585, LOC113317764, lcl_NC_039367.1_prot_XP_026421686.1_920, LOC113274654, LOC113304194, lcl_NC_039361.1_prot_XP_026379837.1_314, lcl_NC_039365.1_prot_XP_026409038.1_25, LOC113357100, LOC113289417, LOC113297152, lcl_NC_039359.1_prot_XP_026450069.1_6403, lcl_NC_039367.1_prot_XP_026421823.1_2722, LOC113355796, lcl_NC_039360.1_prot_XP_026454531.1_1291, LOC113347268, LOC113307890, LOC113309593, LOC113321708, lcl_NC_039366.1_prot_XP_026413829.1_1268, lcl_NC_039368.1_prot_XP_026425397.1_2621, LOC113289300, LOC113296315, lcl_NC_039358.1_prot_XP_026399769.1_3382, lcl_NC_039358.1_prot_XP_026399772.1_3381, lcl_NC_039363.1_prot_XP_026391968.1_1528, lcl_NC_039363.1_prot_XP_026391970.1_1529, lcl_NC_039358.1_prot_XP_026406624.1_4402, lcl_NC_039358.1_prot_XP_026406632.1_4403, lcl_NC_039363.1_prot_XP_026392912.1_2656, GRMZM5G836994_T01.CDS, GRMZM2G112728_T05.CDS, GRMZM2G163809_T05.CDS, GRMZM2G112728_T03.CDS, GRMZM2G115077_T01.CDS, GRMZM2G112728_T01.CDS, GRMZM2G163809_T03.CDS, GRMZM2G163809_T06.CDS, GRMZM2G112728_T06.CDS, GRMZM2G112728_T04.CDS, GRMZM2G163809_T04.CDS, GRMZM2G112728_T02.CDS, GRMZM2G163809_T01.CDS, GRMZM2G163809_T02.CDS, Potri.003G120300, Potri.001G111700, Potri.003G120400